One subsystem of KBase model GCF_000009985.1, a genome-scale metabolic model of Paramagnetospirillum magneticum AMB-1: 3 reactions and 5 genes.
The model file names no subsystems; reactions are grouped by the subsystem or pathway that their identifiers have in BiGG, VMH, KEGG or MetaCyc, so a group may be only a fragment of its pathway.

- ATP + D-fructose-6-phosphate <=> ADP + H+ + D-fructose-1,6-bisphosphate in the cytosol. ATP:D-fructose-6-phosphate 1-phosphotransferase (EC 2.7.1.11), encoded by AMB_RS11635. KEGG R00756.
- H2O + D-fructose-1,6-bisphosphate => Phosphate + D-fructose-6-phosphate in the cytosol. D-Fructose-1,6-bisphosphate 1-phosphohydrolase (EC 3.1.3.11), encoded by (AMB_RS18870 and AMB_RS06995) or AMB_RS13390. KEGG R00762.
- D-fructose-1,6-bisphosphate <=> Glycerone-phosphate + Glyceraldehyde3-phosphate in the cytosol. D-fructose-1,6-bisphosphate D-glyceraldehyde-3-phosphate-lyase (glycerone-phosphate-forming) (EC 4.1.2.13), encoded by AMB_RS06985. KEGG R01068.

Subsystem: Methane metabolism